Methionine and cysteine metabolism in an organism or community that the file does not name
Subsystem of smallmodel (opencobra/cobratoolbox), a genome-scale metabolic model of an organism or community that the file does not name. It holds 3 reactions.
The model file names no subsystems; reactions are grouped by the subsystem or pathway that their identifiers have in BiGG, VMH, KEGG or MetaCyc, so a group may be only a fragment of its pathway.

reaction | equation | compartment | EC | gene rule | PMID
r0142: Sulfite:Oxygen Oxidoreductase | H2O + O2 + Sulfite -> Hydrogen peroxide + Sulfate | mitochondrion | 1.8.3.1 | - | -
RE2030M: Amino-Acid N-Acetyltransferase | Acetyl-CoA + L-Methionine <-> CoA + N-Acetylmethionine | mitochondrion | 2.3.1.1 | - | -
RE2223M: Amino-Acid N-Acetyltransferase | Acetyl-CoA + L-Cysteine <-> CoA + N-acetyl-L-cysteine | mitochondrion | - | - | -